29394.120 (emmamglass/ProbioticsAndWomensHealth): Glycolysis / Gluconeogenesis
Organism: Dolosigranulum pigrum
27 reactions and 41 genes.
The model file names no subsystems; reactions are grouped by the subsystem or pathway that their identifiers have in BiGG, VMH, KEGG or MetaCyc, so a group may be only a fragment of its pathway.
Gene identifiers with a prefix, such as dpm:FNV33_06520, appear to be sequence matches in KEGG and can belong to other species.

1. DIHYDLIPACETRANS-RXN, EC 2.3.1.12
   Dihydrolipoamide + Acetyl-CoA ⇌ S-Acetyldihydrolipoamide + CoA  (cytosol)
   Genes: dpm:FNV33_06520 or dpm:FNV33_08305 or nge:Natgr_3240 or vmo:VMUT_1161

2. 2-(alpha-Hydroxyethyl)thiamine diphosphate:lipoamide, EC 1.2.4.1
   Lipoamide + 2-Hydroxyethyl-ThPP ⇌ TPP + S-Acetyldihydrolipoamide  (cytosol)
   Genes: dpm:FNV33_06525 or dpm:FNV33_06530

3. pyruvate dehydrogenase E1 component alpha subunit, EC 1.2.4.1, 2.2.1.6, 4.1.1.1
   Pyruvate + TPP + H+ → 2-Hydroxyethyl-ThPP + CO2  (cytosol)
   Genes: dpm:FNV33_06525 or dpm:FNV33_06530

4. ATP:alpha-D-glucose 6-phosphotransferase, EC 2.7.1.1, 2.7.1.2
   ATP + ALPHA-D-GLUCOSE ⇌ ADP + H+ + 6-O-phosphonato-alpha-D-glucopyranose  (cytosol)
   Genes: ptx:ABW99_20025 or ljo:LJ_0195 or myl:C3E77_01360 or azr:CJ010_12065 or fmo:C4N19_01680 or dpm:FNV33_04820

5. RXN-6182, EC 5.3.1.9
   6-O-phosphonato-alpha-D-glucopyranose ⇌ 6-O-phosphonato-beta-D-fructofuranose  (cytosol)
   Genes: erd:G7062_03030 or dpm:FNV33_06930

6. 6-phosphofructokinase, EC 2.7.1.11
   ATP + 6-O-phosphonato-beta-D-fructofuranose ⇌ 1,6-di-O-phosphonato-beta-D-fructofuranose + ADP + H+  (cytosol)
   Genes: dpm:FNV33_06270

7. 1,6-Diphosphofructose aldolase, EC 4.1.2.13
   1,6-di-O-phosphonato-beta-D-fructofuranose ⇌ Glycerone-phosphate + Glyceraldehyde3-phosphate  (cytosol)
   Genes: avs:AWM76_08605

8. Triosephosphate Isomerase, EC 5.3.1.1
   Glyceraldehyde3-phosphate ⇌ Glycerone-phosphate  (cytosol)
   Genes: dpm:FNV33_03310

9. 3-phosphoglyceraldehyde dehydrogenase, EC 1.2.1.12, 1.2.1.59
   NAD + Phosphate + Glyceraldehyde3-phosphate ⇌ 1,3-Bisphospho-D-glycerate + NADH + H+  (cytosol)
   Genes: dpm:FNV33_03300 or ppla:BBI15_10730

10. 3-PGK, EC 2.7.2.3
   ATP + 3-Phosphoglycerate ⇌ ADP + 1,3-Bisphospho-D-glycerate  (cytosol)
   Genes: dpm:FNV33_03305 or dsd:GD606_04755

11. Protein-N(pai)-phosphohistidine:sugar N(pai)-phosphotransferase, EC 2.7.1.69
   Protein N-pros-phosphohistidine + ALPHA-D-GLUCOSE ⇌ Protein histidine + 6-O-phosphonato-alpha-D-glucopyranose  (cytosol)
   Genes: dpm:FNV33_03160 or dpm:FNV33_05705 or dpm:FNV33_00350 or dpm:FNV33_02185

12. Protein-N(pai)-phosphohistidine:sugar N(pai)-phosphotransferase, EC 2.7.1.69
   Salicin + Protein N-pros-phosphohistidine ⇌ Salicin-6P + Protein histidine  (cytosol)
   Genes: dpm:FNV33_03160 or dpm:FNV33_00350

13. Salicin 6-phosphate glucohydrolase, EC 3.2.1.86
   Salicin-6P + H2O ⇌ Saligenin + beta-D-Glucose 6-phosphate  (cytosol)
   Genes: dpm:FNV33_02190 or dpm:FNV33_06980 or marr:BKP56_00215 or sub:SUB0841

14. Glucose-6-Phosphate Isomerase, EC 5.1.3.15, 5.3.1.9
   D-glucose-6-phosphate ⇌ beta-D-Glucose 6-phosphate  (cytosol)
   Genes: erd:G7062_03030 or dpm:FNV33_06930

15. Glucose-6-Phosphate Isomerase, EC 5.3.1.9
   beta-D-Glucose 6-phosphate ⇌ D-fructose-6-phosphate  (cytosol)
   Genes: erd:G7062_03030 or dpm:FNV33_06930

16. Glucokinase, EC 2.7.1.1, 2.7.1.2
   ATP + beta-D-Glucose ⇌ ADP + H+ + beta-D-Glucose 6-phosphate  (cytosol)
   Genes: ptx:ABW99_20025 or ljo:LJ_0195 or myl:C3E77_01360 or azr:CJ010_12065 or fmo:C4N19_01680 or dpm:FNV33_04820

17. Arbutin 6-phosphate glucohydrolase, EC 3.2.1.86
   Arbutin-6P + H2O ⇌ Quinol + beta-D-Glucose 6-phosphate  (cytosol)
   Genes: dpm:FNV33_02190 or dpm:FNV33_06980 or marr:BKP56_00215 or sub:SUB0841

18. Protein-N(pai)-phosphohistidine:sugar N(pai)-phosphotransferase, EC 2.7.1.69
   Ursin + Protein N-pros-phosphohistidine ⇌ Arbutin-6P + Protein histidine  (cytosol)
   Genes: dpm:FNV33_03160 or dpm:FNV33_00350

19. Aldose 1-epimerase, EC 5.1.3.3
   D-Glucose ⇌ beta-D-Glucose  (cytosol)
   Genes: dpm:FNV33_02315

20. 2-Phospho-D-glycerate 2,3-phosphomutase, EC 5.4.2.1, 5.4.2.11, 5.4.2.12
   3-Phosphoglycerate ⇌ 2-Phospho-D-glycerate  (cytosol)
   Genes: strs:SSAL8618_05235 or dpm:FNV33_03315

21. 14-3-2-protein, EC 4.2.1.11
   2-Phospho-D-glycerate ⇌ H2O + Phosphoenolpyruvate  (cytosol)
   Genes: dpm:FNV33_03320

22. ATP:pyruvate 2-O-phosphotransferase, EC 2.7.1.40
   ADP + Phosphoenolpyruvate + H+ ⇌ ATP + Pyruvate  (cytosol)
   Genes: dpm:FNV33_06265

23. (S)-Lactate:NAD+ oxidoreductase, EC 1.1.1.27
   NAD + L-Lactate ⇌ NADH + Pyruvate + H+  (cytosol)
   Genes: dpm:FNV33_01105

24. Enzyme N6-(Dihydrolipoyl)Lysine:Nad+ Oxidoreductase; Dihydrolipoyl Dehydrogenase, EC 1.8.1.4
   Dihydrolipoamide-E + NAD ⇌ Enzyme N6-(lipoyl)lysine + NADH + H+  (cytosol)
   Genes: dpm:FNV33_06515

25. ALCOHOL-DEHYDROG-RXN, EC 1.1.1.1, 1.1.1.71
   Ethanol + NAD ⇌ NADH + H+ + Acetaldehyde  (cytosol)
   Genes: dpm:FNV33_06605 or dpm:FNV33_08170

26. Aldehyde Dehydrogenase, Putative (Aldh), EC 1.2.1.3, 1.2.1.5
   Acetaldehyde + H2O + NAD ⇌ Acetate + NADH + 2 H+  (cytosol)
   Genes: dpm:FNV33_04430

27. Phosphoglucomutase, EC 5.4.2.2, 5.4.2.5
   Glucose-1-phosphate ⇌ D-glucose-6-phosphate  (cytosol)
   Genes: salx:SALLE_v1c03860 or dpm:FNV33_03890